SGB_010 (petemeng/metagenomics-best-practices): adenosine nucleotides degradation II
Organism: an organism or community that the file does not name
28 reactions and 4 genes.

1. Adenosine 5'-monophosphate phosphohydrolase, EC 3.1.3.5
   H2O + AMP => Phosphate + Adenosine  (cytosol)
   Genes: SGB_010__k141_7626_261

2. Adenosine aminohydrolase, EC 3.5.4.4
   H2O + H+ + Adenosine => NH3 + Inosine  (cytosol)
   Genes: SGB_010__k141_19177_176

3. inosine:phosphate alpha-D-ribosyltransferase, EC 2.4.2.1
   Phosphate + Inosine <=> Ribose 1-phosphate + HYXN  (cytosol)
   Genes: SGB_010__k141_11381_2

4. Deoxyinosine:orthophosphate ribosyltransferase, EC 2.4.2.2, 2.4.2.4
   Phosphate + Deoxyinosine <=> HYXN + deoxyribose-1-phosphate  (cytosol)
   Genes: SGB_010__k141_11381_2 or SGB_010__k141_4887_75

5. Deoxyguanosine:orthophosphate ribosyltransferase, EC 2.4.2.2, 2.4.2.4
   Phosphate + Deoxyguanosine <=> Guanine + deoxyribose-1-phosphate  (cytosol)
   Genes: SGB_010__k141_11381_2 or SGB_010__k141_4887_75

6. guanosine:phosphate alpha-D-ribosyltransferase, EC 2.4.2.1
   Phosphate + Guanosine <=> Ribose 1-phosphate + Guanine  (cytosol)
   Genes: SGB_010__k141_11381_2

7. Adenosine:phosphate alpha-D-ribosyltransferase, EC 2.4.2.1
   Phosphate + Adenosine <=> Adenine + Ribose 1-phosphate  (cytosol)
   Genes: SGB_010__k141_11381_2

8. Deoxyadenosine:orthophosphate ribosyltransferase, EC 2.4.2.1
   Phosphate + Deoxyadenosine <=> Adenine + deoxyribose-1-phosphate  (cytosol)
   Genes: SGB_010__k141_11381_2

9. deoxyuridine:orthophosphate 2-deoxy-D-ribosyltransferase, EC 2.4.2.2, 2.4.2.4
   Phosphate + Deoxyuridine <=> Uracil + deoxyribose-1-phosphate  (cytosol)
   Genes: SGB_010__k141_11381_2 or SGB_010__k141_4887_75

10. purine-nucleoside:phosphate ribosyltransferase, EC 2.4.2.1
   Phosphate + Nebularine <=> Ribose 1-phosphate + Purine  (cytosol)
   Genes: SGB_010__k141_11381_2

11. Cytidine-5'-monophosphate phosphohydrolase, EC 3.1.3.5
   H2O + CMP => Phosphate + Cytidine  (cytosol)
   Genes: SGB_010__k141_7626_261

12. Uridine 5'-monophosphate phosphohydrolase, EC 3.1.3.5
   H2O + UMP => Phosphate + Uridine  (cytosol)
   Genes: SGB_010__k141_7626_261

13. Inosine 5'-monophosphate phosphohydrolase, EC 3.1.3.5
   H2O + IMP => Phosphate + Inosine  (cytosol)
   Genes: SGB_010__k141_7626_261

14. Guanosine 5'-monophosphate phosphohydrolase, EC 3.1.3.5
   H2O + GMP => Phosphate + Guanosine  (cytosol)
   Genes: SGB_010__k141_7626_261

15. Thymidylate 5'-phosphohydrolase, EC 3.1.3.5
   H2O + dTMP => Phosphate + Thymidine  (cytosol)
   Genes: SGB_010__k141_7626_261

16. 2'-Deoxycytidine 5'-monophosphate phosphohydrolase, EC 3.1.3.5
   H2O + dCMP => Phosphate + Deoxycytidine  (cytosol)
   Genes: SGB_010__k141_7626_261

17. 2'-Deoxyguanosine 5'-monophosphate phosphohydrolase, EC 3.1.3.5
   H2O + dGMP => Phosphate + Deoxyguanosine  (cytosol)
   Genes: SGB_010__k141_7626_261

18. 2'-Deoxyadenosine 5'-monophosphate phosphohydrolase, EC 3.1.3.5
   H2O + dAMP => Phosphate + Deoxyadenosine  (cytosol)
   Genes: SGB_010__k141_7626_261

19. Deoxyadenosine aminohydrolase, EC 3.5.4.4
   H2O + H+ + Deoxyadenosine => NH3 + Deoxyinosine  (cytosol)
   Genes: SGB_010__k141_19177_176

20. 2'-Deoxyuridine 5'-monophosphate phosphohydrolase, EC 3.1.3.5
   H2O + dUMP => Phosphate + Deoxyuridine  (cytosol)
   Genes: SGB_010__k141_7626_261

21. Nicotinamide ribonucleotide phosphohydrolase, EC 3.1.3.5
   H2O + Nicotinamide ribonucleotide => Phosphate + N-Ribosylnicotinamide  (cytosol)
   Genes: SGB_010__k141_7626_261

22. N-Ribosylnicotinamide:orthophosphate ribosyltransferase, EC 2.4.2.1
   Phosphate + N-Ribosylnicotinamide => H+ + Ribose 1-phosphate + Nicotinamide  (cytosol)
   Genes: SGB_010__k141_11381_2

23. Xanthosine 5'-phosphate phosphohydrolase, EC 3.1.3.5
   H2O + XMP => Phosphate + Xanthosine  (cytosol)
   Genes: SGB_010__k141_7626_261

24. Xanthosine:orthophosphate ribosyltransferase, EC 2.4.2.1
   Phosphate + Xanthosine => Ribose 1-phosphate + XAN  (cytosol)
   Genes: SGB_010__k141_11381_2

25. Nicotinate D-ribonucleotide phosphohydrolase, EC 3.1.3.5
   H2O + Nicotinate ribonucleotide => Phosphate + Nicotinate D-ribonucleoside  (cytosol)
   Genes: SGB_010__k141_7626_261

26. Nicotinate D-ribonucleoside:orthophosphate ribosyltransferase, EC 2.4.2.1
   Phosphate + Nicotinate D-ribonucleoside => H+ + Ribose 1-phosphate + Niacin  (cytosol)
   Genes: SGB_010__k141_11381_2

27. 5'-ribonucleotide phosphohydrolase, EC 3.1.3.5
   H2O + 5'-Ribonucleotide => Phosphate + H+ + Ribonucleoside  (cytosol)
   Genes: SGB_010__k141_7626_261

28. 5'-nucleotidase (dIMP), EC 3.1.3.5
   H2O + dIMP => Phosphate + Deoxyinosine  (cytosol)
   Genes: SGB_010__k141_7626_261

Genes: SGB_010__k141_7626_261, SGB_010__k141_19177_176, SGB_010__k141_11381_2, SGB_010__k141_4887_75